One subsystem of SRR9222001.asm1 (Gibbons-Lab/2021_microbiome_course_data), a genome-scale metabolic model of an organism or community that the file does not name: 8 reactions and 7 genes.
The model file names no subsystems; reactions are grouped by the subsystem or pathway that their identifiers have in BiGG, VMH, KEGG or MetaCyc, so a group may be only a fragment of its pathway.

reaction | equation | compartment | EC | gene rule | PMID
A6PAG | ATP + D-Galactose -> ADP + D-Galactose 6-phosphate + H+ | cytosol | - | k141_277_10 | -
A6PAG2 | ATP + Beta D-Galactose -> ADP + D-Galactose 6-phosphate + H+ | cytosol | - | k141_277_10 | -
CD6P | CTP + D-Fructose 6-phosphate -> CDP + D-Fructose 1,6-bisphosphate + H+ | cytosol | - | k141_82_93 | -
D Fructose 1 phosphate D glyceraldehyde 3 phosphate lyase | D-Fructose 1-phosphate <-> Dihydroxyacetone phosphate + D-Glyceraldehyde | cytosol | 4.1.2.13 | k141_233_102 | -
ID6P | D-Fructose 6-phosphate + ITP -> D-Fructose 1,6-bisphosphate + H+ + IDP | cytosol | - | k141_82_93 | -
Mannose 1 phosphate guanylyltransferase | GTP + H+ + D-Mannose 1-phosphate -> GDP-D-mannose + Diphosphate | cytosol | 2.7.7.13 | k141_285_92 or k141_291_620 or k141_82_156 | -
D sorbitol dehydrogenase  D fructose producing | NAD+ + D-Sorbitol -> D-Fructose + H+ + NADH | cytosol | 1.1.1.14, 1.1.1.15 | k141_196_39 | -
UTP:D-fructose-6-phosphate 1-phosphotransferase EC:2.7.1.11 | D-Fructose 6-phosphate + UTP -> D-Fructose 1,6-bisphosphate + H+ + UDP | cytosol | - | k141_82_93 | -

Genes: k141_277_10, k141_82_93, k141_233_102, k141_285_92, k141_291_620, k141_82_156, k141_196_39

Subsystem: Fructose and mannose metabolism